UDP-alpha-D-galactose biosynthesis in an organism or community that the file does not name
Subsystem of C_symbiosum (DriesClose/Validation-PaRMMoSaHN), a genome-scale metabolic model of an organism or community that the file does not name. It holds 3 reactions and 1 gene.

1. UDPglucose 4-epimerase (rxn00214_c0), EC 5.1.3.2
   UDP-glucose <=> UDP-galactose  (cytosol)
   Genes: NOEMGP_01170

2. UDP-N-acetyl-D-glucosamine 4-epimerase (rxn00295_c0), EC 5.1.3.7
   UDP-N-acetylglucosamine <=> UDP-N-acetyl-D-galactosamine  (cytosol)
   Genes: NOEMGP_01170

3. dTDPglucose 4-epimerase (rxn02138_c0), EC 5.1.3.2
   dTDPglucose <=> dTDP-galactose  (cytosol)
   Genes: NOEMGP_01170